One subsystem of Pseudomonas_aeruginosa_S86968_SEED_model (liaochen1988/Source_code_for_Pseudomonas_Metabolomics_Paper), a genome-scale metabolic model of Pseudomonas aeruginosa: 7 reactions and 16 genes.
The model file names no subsystems; reactions are grouped by the subsystem or pathway that their identifiers have in BiGG, VMH, KEGG or MetaCyc, so a group may be only a fragment of its pathway.

reaction | equation | compartment | EC | gene rule | PMID
gamma-L-Glutamyl-L-cysteine:glycine ligase (ADP-forming) | ATP + Glycine + gamma-Glutamylcysteine -> ADP + Phosphate + GSH + H+ | cytosol_0 | 6.3.2.3 | fig|287.6631.peg.441 | -
Glutathione:hydrogen-peroxide oxidoreductase | H2O2 + 2 GSH -> 2 H2O + Oxidized glutathione | cytosol_0 | 1.11.1.9 | (fig|287.6631.peg.4156 or fig|287.6631.peg.2326 or fig|287.6631.peg.4753) or (fig|287.6631.peg.2326 or fig|287.6631.peg.4753 or fig|287.6631.peg.4156) | -
glutathione:NADP+ oxidoreductase | NADP + 2 GSH <-> NADPH + H+ + Oxidized glutathione | cytosol_0 | 1.6.4.2, 1.8.1.7 | fig|287.6631.peg.3320 | -
Thiosulfate:thiol sulfurtransferase | 2 GSH + H2S2O3 <-> H+ + Sulfite + Oxidized glutathione + H2S | cytosol_0 | 2.8.1.3 | fig|287.6631.peg.3277 or fig|287.6631.peg.2186 | -
glutathione gamma glutamylaminopeptidase | H2O + GSH <-> L-Glutamate + Cys-Gly | cytosol_0 | 2.3.2.2, 3.4.19.13 | fig|287.6631.peg.179 or fig|287.6631.peg.393 or fig|287.6631.peg.3954 | -
L-Glutamate:L-cysteine gamma-ligase (ADP-forming) | ATP + L-Glutamate + L-Cysteine -> ADP + Phosphate + H+ + gamma-Glutamylcysteine | cytosol_0 | 6.3.2.2 | fig|287.6631.peg.6141 | -
L cysteinylglycine dipeptidase | H2O + Cys-Gly <-> Glycine + L-Cysteine | cytosol_0 | 3.4.11.1, 3.4.11.2, 3.4.11.23 | (fig|287.6631.peg.1797 or fig|287.6631.peg.2554 or fig|287.6631.peg.1408) or fig|287.6631.peg.1218 or fig|287.6631.peg.2045 | -

Genes: fig|287.6631.peg.441, fig|287.6631.peg.6141, fig|287.6631.peg.1797, fig|287.6631.peg.2554, fig|287.6631.peg.1408, fig|287.6631.peg.1218, fig|287.6631.peg.2045, fig|287.6631.peg.4156, fig|287.6631.peg.2326, fig|287.6631.peg.4753, fig|287.6631.peg.179, fig|287.6631.peg.393, fig|287.6631.peg.3954, fig|287.6631.peg.3320, fig|287.6631.peg.3277, fig|287.6631.peg.2186

Subsystem: Glutathione metabolism